# Peptidoglycan biosynthesis - Klebsiella michiganensis RC10
KEGG pathway kmi00550
Organism: Klebsiella michiganensis RC10 (Prokaryotes > Bacteria > Enterobacteria > Klebsiella)
Derived from the reference map by orthology, which does not show that the pathway is active here.
Class: Metabolism > Glycan biosynthesis and metabolism

Reactions
- UDP-N-acetyl-alpha-D-glucosamine => UDP-N-acetyl-3-(1-carboxyvinyl)-D-glucosamine. Phosphoenolpyruvate + UDP-N-acetyl-alpha-D-glucosamine <=> UDP-N-acetyl-3-(1-carboxyvinyl)-D-glucosamine + Orthophosphate (R00660, EC 2.5.1.7). Catalysed by UDP-N-acetylglucosamine 1-carboxyvinyltransferase: VW41_21165.
- UDP-N-acetyl-3-(1-carboxyvinyl)-D-glucosamine => UDP-N-acetylmuramate. UDP-N-acetylmuramate + NAD+ <=> UDP-N-acetyl-3-(1-carboxyvinyl)-D-glucosamine + NADH + H+ (R03191, EC 1.3.1.98). Catalysed by UDP-N-acetylmuramate dehydrogenase: murB (VW41_18260).
- UDP-N-acetylmuramate => UDP-N-acetylmuramoyl-L-alanine. ATP + UDP-N-acetylmuramate + L-Alanine <=> ADP + Orthophosphate + UDP-N-acetylmuramoyl-L-alanine (R03193, EC 6.3.2.8). Catalysed by UDP-N-acetylmuramate--alanine ligase: VW41_03500.
- UDP-N-acetylmuramoyl-L-alanine => UDP-N-acetylmuramoyl-L-alanyl-D-glutamate. ATP + UDP-N-acetylmuramoyl-L-alanine + D-Glutamate <=> ADP + Orthophosphate + UDP-N-acetylmuramoyl-L-alanyl-D-glutamate (R02783, EC 6.3.2.9). Catalysed by UDP-N-acetylmuramoylalanine--D-glutamate ligase: murD (VW41_03485).
- UDP-N-acetylmuramoyl-L-alanyl-gamma-D-glutamyl-L-lysine + D-Alanyl-D-alanine => UDPMurNAc(oyl-L-Ala-D-gamma-Glu-L-Lys-D-Ala-D-Ala). ATP + UDP-N-acetylmuramoyl-L-alanyl-gamma-D-glutamyl-L-lysine + D-Alanyl-D-alanine <=> ADP + Orthophosphate + UDPMurNAc(oyl-L-Ala-D-gamma-Glu-L-Lys-D-Ala-D-Ala) (R04573, EC 6.3.2.10). Catalysed by UDP-N-acetylmuramoyl-tripeptide--D-alanyl-D-alanine ligase: murF (VW41_03475).
- UDPMurNAc(oyl-L-Ala-D-gamma-Glu-L-Lys-D-Ala-D-Ala) + di-trans,poly-cis-Undecaprenyl phosphate => MurAc(oyl-L-Ala-D-gamma-Glu-L-Lys-D-Ala-D-Ala)-diphospho-undecaprenol. UDPMurNAc(oyl-L-Ala-D-gamma-Glu-L-Lys-D-Ala-D-Ala) + di-trans,poly-cis-Undecaprenyl phosphate <=> UMP + MurAc(oyl-L-Ala-D-gamma-Glu-L-Lys-D-Ala-D-Ala)-diphospho-undecaprenol (R05629, EC 2.7.8.13). Catalysed by phospho-N-acetylmuramoyl-pentapeptide-transferase: mraY (VW41_03480).
- MurAc(oyl-L-Ala-D-gamma-Glu-L-Lys-D-Ala-D-Ala)-diphospho-undecaprenol => Undecaprenyl-diphospho-N-acetylmuramoyl-(N-acetylglucosamine)-L-alanyl-gamma-D-glutamyl-L-lysyl-D-alanyl-D-alanine. MurAc(oyl-L-Ala-D-gamma-Glu-L-Lys-D-Ala-D-Ala)-diphospho-undecaprenol + UDP-N-acetyl-alpha-D-glucosamine <=> Undecaprenyl-diphospho-N-acetylmuramoyl-(N-acetylglucosamine)-L-alanyl-gamma-D-glutamyl-L-lysyl-D-alanyl-D-alanine + UDP (R05662, EC 2.4.1.227). Catalysed by UDP-N-acetylglucosamine--N-acetylmuramyl-(pentapeptide) pyrophosphoryl-undecaprenol N-acetylglucosamine transferase: murG (VW41_03495).
- UDP-N-acetylmuramoyl-L-alanyl-D-glutamate => UDP-N-acetylmuramoyl-L-alanyl-gamma-D-glutamyl-meso-2,6-diaminopimelate. ATP + UDP-N-acetylmuramoyl-L-alanyl-D-glutamate + meso-2,6-Diaminoheptanedioate <=> ADP + Orthophosphate + UDP-N-acetylmuramoyl-L-alanyl-gamma-D-glutamyl-meso-2,6-diaminopimelate (R02788, EC 6.3.2.13). Catalysed by UDP-N-acetylmuramoyl-L-alanyl-D-glutamate--2,6-diaminopimelate ligase: murE (VW41_03470).
- UDP-N-acetylmuramoyl-L-alanyl-gamma-D-glutamyl-meso-2,6-diaminopimelate + D-Alanyl-D-alanine => UDP-N-acetylmuramoyl-L-alanyl-D-glutamyl-6-carboxy-L-lysyl-D-alanyl-D-alanine. ATP + UDP-N-acetylmuramoyl-L-alanyl-gamma-D-glutamyl-meso-2,6-diaminopimelate + D-Alanyl-D-alanine <=> ADP + Orthophosphate + UDP-N-acetylmuramoyl-L-alanyl-D-glutamyl-6-carboxy-L-lysyl-D-alanyl-D-alanine (R04617, EC 6.3.2.10). Catalysed by UDP-N-acetylmuramoyl-tripeptide--D-alanyl-D-alanine ligase: murF.
- UDP-N-acetylmuramoyl-L-alanyl-D-glutamyl-6-carboxy-L-lysyl-D-alanyl-D-alanine + di-trans,poly-cis-Undecaprenyl phosphate => Undecaprenyl-diphospho-N-acetylmuramoyl-L-alanyl-D-glutamyl-meso-2,6-diaminopimeloyl-D-alanyl-D-alanine. UDP-N-acetylmuramoyl-L-alanyl-D-glutamyl-6-carboxy-L-lysyl-D-alanyl-D-alanine + di-trans,poly-cis-Undecaprenyl phosphate <=> UMP + Undecaprenyl-diphospho-N-acetylmuramoyl-L-alanyl-D-glutamyl-meso-2,6-diaminopimeloyl-D-alanyl-D-alanine (R05630, EC 2.7.8.13). Catalysed by phospho-N-acetylmuramoyl-pentapeptide-transferase: mraY.
- Undecaprenyl-diphospho-N-acetylmuramoyl-L-alanyl-D-glutamyl-meso-2,6-diaminopimeloyl-D-alanyl-D-alanine => Undecaprenyl-diphospho-N-acetylmuramoyl-(N-acetylglucosamine)-L-alanyl-D-glutamyl-meso-2,6-diaminopimeloyl-D-alanyl-D-alanine. Undecaprenyl-diphospho-N-acetylmuramoyl-L-alanyl-D-glutamyl-meso-2,6-diaminopimeloyl-D-alanyl-D-alanine + UDP-N-acetyl-alpha-D-glucosamine <=> Undecaprenyl-diphospho-N-acetylmuramoyl-(N-acetylglucosamine)-L-alanyl-D-glutamyl-meso-2,6-diaminopimeloyl-D-alanyl-D-alanine + UDP (R05032, EC 2.4.1.227). Catalysed by UDP-N-acetylglucosamine--N-acetylmuramyl-(pentapeptide) pyrophosphoryl-undecaprenol N-acetylglucosamine transferase: murG.
- UDP-N-acetyl-3-(1-carboxyvinyl)-D-glucosamine => UDP-N-acetylmuramate. UDP-N-acetylmuramate + NADP+ <=> UDP-N-acetyl-3-(1-carboxyvinyl)-D-glucosamine + NADPH + H+ (R03192, EC 1.3.1.98). Catalysed by UDP-N-acetylmuramate dehydrogenase: murB.
- D-Alanine <=> D-Alanyl-D-alanine. ATP + 2 D-Alanine <=> ADP + Orthophosphate + D-Alanyl-D-alanine (R01150, EC 6.3.2.4). Catalysed by D-alanine-D-alanine ligase: VW41_04565, ddl (VW41_03505).
- trans,trans-Farnesyl diphosphate => di-trans,poly-cis-Undecaprenyl diphosphate. trans,trans-Farnesyl diphosphate + 8 Isopentenyl diphosphate <=> di-trans,poly-cis-Undecaprenyl diphosphate + 8 Diphosphate (R06447, EC 2.5.1.31). Catalysed by undecaprenyl diphosphate synthase: VW41_03840.
- di-trans,poly-cis-Undecaprenyl diphosphate => di-trans,poly-cis-Undecaprenyl phosphate. di-trans,poly-cis-Undecaprenyl diphosphate + H2O <=> di-trans,poly-cis-Undecaprenyl phosphate + Orthophosphate (R05627, EC 3.6.1.27). Catalysed by undecaprenyl-diphosphatase: VW41_02800; undecaprenyl-diphosphatase: VW41_15020.

Other genes on the map
- mtgA (VW41_21270): peptidoglycan transglycosylase [K03814; EC 2.4.99.28]
- mrcA (VW41_22035): penicillin-binding protein 1A [K05366; EC 2.4.99.28, 3.4.16.4]
- mrcB (VW41_03730): bifunctional glycosyl transferase/transpeptidase [K05365; EC 2.4.99.28, 3.4.16.4]
- VW41_17145: penicillin-binding protein 1C [K05367; EC 2.4.99.28]
- VW41_05705: penicillin-binding protein 2 [K05515; EC 3.4.16.4]
- VW41_03465: cell division protein FtsI [K03587; EC 3.4.16.4]
- VW41_13090: peptidoglycan synthase [K03587; EC 3.4.16.4]
- VW41_14515: D-alanyl-D-alanine carboxypeptidase [K07258; EC 3.4.16.4]
- VW41_15030: peptidase M15 [K07258; EC 3.4.16.4]
- VW41_05690: D-alanyl-D-alanine carboxypeptidase [K07258; EC 3.4.16.4]
- VW41_21120: D-alanyl-D-alanine carboxypeptidase [K07259; EC 3.4.16.4, 3.4.21.-]
